Folate biosynthesis in Corynebacterium accolens
Subsystem of 38284.26 (emmamglass/ProbioticsAndWomensHealth), a genome-scale metabolic model of Corynebacterium accolens. It holds 13 reactions and 15 genes.
The model file names no subsystems; reactions are grouped by the subsystem or pathway that their identifiers have in BiGG, VMH, KEGG or MetaCyc, so a group may be only a fragment of its pathway.
The model names genes by KEGG entries, such as cuv:CUREI_07675. These are probably homologs, not this organism's own genes.

- L-Glutamine + Chorismate <=> ADC + L-Glutamate in the cytosol. Aminodeoxychorismate Synthase (EC 2.6.1.85), encoded by cuv:CUREI_07675 or rha:RHA1_ro06665 or car:cauri_2255 or aru:ASPU41_04365.
- Dihydropteroate + ATP + L-Glutamate => Dihydrofolate + ADP + Phosphate + H+ in the cytosol. 7,8-dihydrofolate synthetase (EC 6.3.2.12, 6.3.2.17), encoded by ccj:UL81_08860.
- ADC => Pyruvate + H+ + ABEE in the cytosol. Aminodeoxychorismate Lyase (EC 4.1.3.38), encoded by car:cauri_2159.
- ABEE + 2-Amino-4-hydroxy-6-hydroxymethyl-7-8-dihydropteridinediphosphate => PPi + Dihydropteroate in the cytosol. (2-amino-4-hydroxy-7,8-dihydropteridin-6-yl)methyl-diphosphate:4-aminobenzoate 2-amino-4-hydroxydihydropteridine-6-methenyltransferase (EC 2.5.1.15), encoded by ccj:UL81_04550 or cstr:CBE89_02735.
- ABEE + 6-hydroxymethyl dihydropterin <=> H2O + Dihydropteroate in the cytosol. 2-Amino-4-hydroxy-6-hydroxymethyl-7,8-dihydropteridine:4- (EC 2.5.1.15), encoded by ccj:UL81_04550 or cstr:CBE89_02735.
- H2O + GTP => 8-amino-2,12,12-trihydroxy-4,4a,5a,6,9,10,11,11a,12,12a-decahydro-[1,3,2]dioxaphosphinino[4',5':5,6]pyrano[3,2-g]pteridine 2-oxide + PPi + H+ in the cytosol. Molybdenum Cofactor Biosynthesis Protein 1 (EC 4.1.99.18), encoded by ccj:UL81_04930 or mtuh:I917_06110.
- H2O + GTP => Formamidopyrimidine nucleoside triphosphate + H+ in the cytosol. Gtp 8,9-Hydrolase (EC 3.5.4.16), encoded by fnf:BSQ88_09570 or cmin:NCTC10288_00326.
- H2O + Formamidopyrimidine nucleoside triphosphate <=> 2,5-Diaminopyrimidine nucleoside triphosphate + Formate + H+ in the cytosol. Formamidopyrimidine Nucleoside Triphosphate Amidohydrolase (EC 3.5.4.16), encoded by fnf:BSQ88_09570 or cmin:NCTC10288_00326.
- 2,5-Diaminopyrimidine nucleoside triphosphate <=> 2,5-Diamino-6-(5'-triphosphoryl-3',4'-trihydroxy-2'-oxopentyl)- amino-4-oxopyrimidine in the cytosol. 2,5-Diaminopyrimidine Nucleoside Triphosphate Mutase (EC 3.5.4.16), encoded by fnf:BSQ88_09570 or cmin:NCTC10288_00326.
- 2,5-Diamino-6-(5'-triphosphoryl-3',4'-trihydroxy-2'-oxopentyl)- amino-4-oxopyrimidine => H2O + 7,8-Dihydroneopterin 3'-triphosphate in the cytosol. 2-Amino-4-Hydroxy-6-(Erythro-1,2,3-Trihydroxypropyl) Dihydropteridine Triphosphate Hydrolase (EC 3.5.4.16), encoded by fnf:BSQ88_09570 or cmin:NCTC10288_00326.
- 7,8-Dihydroneopterin 3'-triphosphate + 3 H2O => Dihydroneopterin + 3 Phosphate + 2 H+ in the cytosol. 2-Amino-4-Hydroxy-6-(Erythro-1,2,3-Trihydroxypropyl) Dihydropteridine Triphosphate Phosphohydrolase (Alkaline Optimum) (EC 3.1.3.1), encoded by cee:CENDO_00585.
- Dihydroneopterin <=> Glycolaldehyde + 6-hydroxymethyl dihydropterin in the cytosol. Dihydroneopterin Aldolase (EC 4.1.2.25), encoded by csp:WM42_1758.
- 6-hydroxymethyl dihydropterin + ATP <=> 2-Amino-4-hydroxy-6-hydroxymethyl-7-8-dihydropteridinediphosphate + AMP + 2 H+ in the cytosol. 2-amino-4-hydroxy-6-hydroxymethyldihydropteridine diphosphokinase (EC 2.7.6.3), encoded by ccj:UL81_10045.